One subsystem of Roseibacterium-elongatum (paromita98/RECONSTRUCTION-OF-GENOME-SCALE-METABOLIC-MODEL), a genome-scale metabolic model of Roseicyclus elongatus: 6 reactions and 3 genes.

1. 4-Coumarate:CoA ligase (AMP-forming), EC 6.2.1.12
   ATP + CoA + 4-Coumarate → PPi + H+ + AMP + 4-Coumaroyl-CoA  (cytosol)

2. Caffeate:CoA ligase (AMP-forming), EC 6.2.1.12
   ATP + CoA + Caffeate → PPi + H+ + AMP + Caffeoyl-CoA  (cytosol)

3. Ferulate:CoA ligase (AMP-forming), EC 6.2.1.34
   ATP + CoA + Ferulate → PPi + H+ + AMP + Feruloyl-CoA  (cytosol)
   Genes: NZ_CP004372_1_176562_175000 or NZ_CP004372_1_564909_566279 or NZ_CP004372_1_686528_685026

4. Sinapate:CoA ligase (AMP-forming), EC 6.2.1.12
   ATP + CoA + Sinapate → PPi + H+ + AMP + Sinapoyl-CoA  (cytosol)

5. trans-Cinnamate:CoA ligase (AMP-forming), EC 6.2.1.12
   ATP + CoA + (E)-Cinnamate → PPi + H+ + AMP + Cinnamoyl-CoA  (cytosol)

6. 4-coumarate:CoA ligase (AMP-forming), EC 6.2.1.12
   ATP + CoA + 5-Hydroxyferulate → PPi + AMP + 5-Hydroxyferuloyl-CoA  (cytosol)

Genes: NZ_CP004372_1_176562_175000, NZ_CP004372_1_564909_566279, NZ_CP004372_1_686528_685026

Subsystem: coumarins biosynthesis (engineered)